Metabolic pathways - Listeria innocua (serotype 6a) (part 5 of 6)
KEGG pathway lin01100
Organism: Listeria innocua (serotype 6a) (Prokaryotes > Bacteria > Bacilli > Listeria)
The steps and any description are KEGG's general ones. This genome's genes are matched to them by orthology.

Further reactions:
  Deoxyguanosine <=> Guanine. Deoxyguanosine + Orthophosphate <=> Guanine + 2-Deoxy-D-ribose 1-phosphate (R01969, EC 2.4.2.1). Catalysed by purine-nucleoside phosphorylase: pnp; purine-nucleoside phosphorylase: deoD.
  GTP <=> dGTP. GTP + Formate <=> dGTP + CO2 + H2O (R11633, EC 1.1.98.6). Catalysed by ribonucleoside-triphosphate reductase (formate): lin0305.
  Dihydrofolate <=> Folate. Dihydrofolate + NAD+ <=> Folate + NADH + H+ (R02235, EC 1.5.1.3). Catalysed by dihydrofolate reductase: lin1987.
  Folate <=> Tetrahydrofolate. Tetrahydrofolate + 2 NAD+ <=> Folate + 2 NADH + 2 H+ (R00937, EC 1.5.1.3). Catalysed by dihydrofolate reductase: lin1987.
  Folinic acid <=> 5,10-Methenyltetrahydrofolate. ATP + Folinic acid + H+ <=> ADP + Orthophosphate + 5,10-Methenyltetrahydrofolate (R02301, EC 6.3.3.2). Catalysed by 5-formyltetrahydrofolate cyclo-ligase: lin1373.
  Tetrahydrofolate <=> 10-Formyltetrahydrofolate. L-Methionyl-tRNA + 10-Formyltetrahydrofolate <=> Tetrahydrofolate + N-Formylmethionyl-tRNA (R03940, EC 2.1.2.9). Catalysed by methionyl-tRNA formyltransferase: fmt.
  Tetrahydrofolate <=> 5,10-Methenyltetrahydrofolate. 5'-Phosphoribosylglycinamide + 5,10-Methenyltetrahydrofolate + H2O <=> 5'-Phosphoribosyl-N-formylglycinamide + Tetrahydrofolate (R04326, EC 2.1.2.2). Catalysed by phosphoribosylglycinamide formyltransferase 1: purN.
  Folate <=> Tetrahydrofolate. Tetrahydrofolate + 2 NADP+ <=> Folate + 2 NADPH + 2 H+ (R00940, EC 1.5.1.3). Catalysed by dihydrofolate reductase: lin1987.
  Dihydrofolate <=> Folate. Dihydrofolate + NADP+ <=> Folate + NADPH + H+ (R02236, EC 1.5.1.3). Catalysed by dihydrofolate reductase: lin1987.
  L-Methionine <=> Methanethiol. O-Acetyl-L-homoserine + Methanethiol <=> L-Methionine + Acetate (R00651, EC 2.5.1.49). Catalysed by O-acetylhomoserine (thiol)-lyase: lin0604.
  Adenosine <=> Adenine. Adenosine + Orthophosphate <=> Adenine + alpha-D-Ribose 1-phosphate (R01561, EC 2.4.2.1). Catalysed by purine-nucleoside phosphorylase: pnp; purine-nucleoside phosphorylase: deoD.
  AMP <=> Adenine. AMP + Diphosphate <=> Adenine + 5-Phospho-alpha-D-ribose 1-diphosphate (R00190, EC 2.4.2.7). Catalysed by adenine phosphoribosyltransferase: apt.
  dATP <=> dADP. dATP + Pyruvate <=> dADP + Phosphoenolpyruvate (R01138, EC 2.7.1.40). Catalysed by pyruvate kinase: pykA.
  dADP <=> dAMP. ATP + dAMP <=> ADP + dADP (R01547, EC 2.7.4.3). Catalysed by adenylate kinase: adk.
  dAMP <=> Deoxyadenosine. dAMP + H2O <=> Deoxyadenosine + Orthophosphate (R02088, EC 3.1.3.5). Catalysed by 5'-nucleotidase: lin0177.
  Deoxyadenosine <=> Adenine. Deoxyadenosine + Orthophosphate <=> Adenine + 2-Deoxy-D-ribose 1-phosphate (R02557, EC 2.4.2.1). Catalysed by purine-nucleoside phosphorylase: pnp; purine-nucleoside phosphorylase: deoD.
  ATP <=> dATP. ATP + Formate <=> dATP + CO2 + H2O (R11634, EC 1.1.98.6). Catalysed by ribonucleoside-triphosphate reductase (formate): lin0305.
  Methanesulfonic acid <=> Sulfite. Methanesulfonic acid + Reduced FMN + Oxygen <=> FMN + Sulfite + H2O + Formaldehyde (R10206, EC 1.14.14.34, 1.14.14.5). Catalysed by FMN reductase: lin2445.
  L-Methionine <=> L-Methionine S-oxide. L-Methionine + Thioredoxin disulfide + H2O <=> L-Methionine S-oxide + Thioredoxin (R02025, EC 1.8.4.14). Catalysed by L-methionine (R)-S-oxide reductase: lin1637.
  Cob(I)yrinate a,c diamide <=> Adenosyl cobyrinate a,c diamide. Cob(I)yrinate a,c diamide + ATP <=> Adenosyl cobyrinate a,c diamide + Triphosphate (R05220, EC 2.5.1.17). Catalysed by cob(I)alamin adenosyltransferase: lin1172.
  1-(5'-Phosphoribosyl)-5-amino-4-imidazolecarboxamide <=> 5-Amino-4-imidazolecarboxyamide. 1-(5'-Phosphoribosyl)-5-amino-4-imidazolecarboxamide + Diphosphate <=> 5-Amino-4-imidazolecarboxyamide + 5-Phospho-alpha-D-ribose 1-diphosphate (R04378, EC 2.4.2.7). Catalysed by adenine phosphoribosyltransferase: apt.
  Hypoxanthine <=> Adenine. Adenine + H2O <=> Hypoxanthine + Ammonia (R01244, EC 3.5.4.2). Catalysed by adenine deaminase: adeC.
  Hypoxanthine <=> Deoxyinosine. Deoxyinosine + Orthophosphate <=> Hypoxanthine + 2-Deoxy-D-ribose 1-phosphate (R02748, EC 2.4.2.1). Catalysed by purine-nucleoside phosphorylase: pnp; purine-nucleoside phosphorylase: deoD.
  IMP <=> Hypoxanthine. IMP + Diphosphate <=> Hypoxanthine + 5-Phospho-alpha-D-ribose 1-diphosphate (R01132, EC 2.4.2.8). Catalysed by bifunctional protein TilS/HprT: lin0251.
  Dimethylallyl diphosphate <=> tRNA containing 6-isopentenyladenosine. Dimethylallyl diphosphate + tRNA adenine <=> Diphosphate + tRNA containing 6-isopentenyladenosine (R01122, EC 2.5.1.75). Catalysed by tRNA dimethylallyltransferase: miaA.
  3-Methyl-2-oxobutanoic acid <=> [Dihydrolipoyllysine-residue (2-methylpropanoyl)transferase] S-(2-methylpropanoyl)dihydrolipoyllysine. 3-Methyl-2-oxobutanoic acid + Enzyme N6-(lipoyl)lysine <=> [Dihydrolipoyllysine-residue (2-methylpropanoyl)transferase] S-(2-methylpropanoyl)dihydrolipoyllysine + CO2 (R01701, EC 1.2.4.4). Catalysed by 2-oxoisovalerate dehydrogenase E1 component subunit alpha: lin1409; 2-oxoisovalerate dehydrogenase E1 component subunit beta: BfmBAB.
  2-Oxobutanoate <=> Propanoyl-CoA. 2-Oxobutanoate + CoA <=> Propanoyl-CoA + Formate (R06987, EC 2.3.1.54). Catalysed by formate C-acetyltransferase: pflA, pflB.
  2-Oxobutanoate <=> 2-(alpha-Hydroxypropyl)thiamine diphosphate. 2-Oxobutanoate + Thiamin diphosphate <=> 2-(alpha-Hydroxypropyl)thiamine diphosphate + CO2 (R10996, EC 1.2.4.4). Catalysed by 2-oxoisovalerate dehydrogenase E1 component subunit alpha: lin1409; 2-oxoisovalerate dehydrogenase E1 component subunit beta: BfmBAB.
  2-(alpha-Hydroxypropyl)thiamine diphosphate <=> Enzyme N6-(S-propyldihydrolipoyl)lysine. 2-(alpha-Hydroxypropyl)thiamine diphosphate + Enzyme N6-(lipoyl)lysine <=> Enzyme N6-(S-propyldihydrolipoyl)lysine + Thiamin diphosphate (R10997, EC 1.2.4.4). Catalysed by 2-oxoisovalerate dehydrogenase E1 component subunit alpha: lin1409; 2-oxoisovalerate dehydrogenase E1 component subunit beta: BfmBAB.
  (S)-3-Methyl-2-oxopentanoic acid <=> [Dihydrolipoyllysine-residue (2-methylpropanoyl)transferase] S-(2-methylbutanoyl)dihydrolipoyllysine. (S)-3-Methyl-2-oxopentanoic acid + Enzyme N6-(lipoyl)lysine <=> [Dihydrolipoyllysine-residue (2-methylpropanoyl)transferase] S-(2-methylbutanoyl)dihydrolipoyllysine + CO2 (R04225, EC 1.2.4.4). Catalysed by 2-oxoisovalerate dehydrogenase E1 component subunit alpha: lin1409; 2-oxoisovalerate dehydrogenase E1 component subunit beta: BfmBAB.
  (S)-2-Methylbutanoyl-CoA <=> [Dihydrolipoyllysine-residue (2-methylpropanoyl)transferase] S-(2-methylbutanoyl)dihydrolipoyllysine. (S)-2-Methylbutanoyl-CoA + Enzyme N6-(dihydrolipoyl)lysine <=> CoA + [Dihydrolipoyllysine-residue (2-methylpropanoyl)transferase] S-(2-methylbutanoyl)dihydrolipoyllysine (R03174, EC 2.3.1.168). Catalysed by 2-oxoisovalerate dehydrogenase E2 component (dihydrolipoyl transacylase): lin1411.
  D-Fructose <=> D-Fructose 6-phosphate. ATP + D-Fructose <=> ADP + D-Fructose 6-phosphate (R00760, EC 2.7.1.4). Catalysed by fructokinase: lin0809.
  D-Fructose 1-phosphate <=> Glycerone phosphate. D-Fructose 1-phosphate <=> Glycerone phosphate + D-Glyceraldehyde (R02568, EC 4.1.2.13). Catalysed by fructose-bisphosphate aldolase, class II: lin0378, lin2238, lin2239.
  D-Fructose 1-phosphate <=> D-Fructose 1,6-bisphosphate. ATP + D-Fructose 1-phosphate <=> ADP + D-Fructose 1,6-bisphosphate (R13203, EC 2.7.1.56). Catalysed by 1-phosphofructokinase: fruB, lin2199.
  D-Mannose <=> D-Mannose 6-phosphate. Protein N(pi)-phospho-L-histidine + D-Mannose <=> Protein histidine + D-Mannose 6-phosphate (R02630, EC 2.7.1.191). Catalysed by mannose PTS system EIIA component: lin0020, lin0777, lin2105; mannose PTS system EIIAB component: lin0143; mannose PTS system EIIC component: lin0022, lin0144, lin0775; mannose PTS system EIID component: lin0023, lin0145, lin0774.
  D-Fructose <=> D-Fructose 1-phosphate. Protein N(pi)-phospho-L-histidine + D-Fructose <=> Protein histidine + D-Fructose 1-phosphate (R03232, EC 2.7.1.202). Catalysed by fructose PTS system EIIA component: lin0376, lin0421, lin0446, lin2242; fructose PTS system EIIB component: lin0422, lin2241; fructose PTS system EIIBC or EIIC component: fruA, lin0377, lin0423, lin0448, lin2240.
  alpha-D-Glucose <=> beta-D-Glucose (R01602, EC 5.1.3.3). Catalysed by aldose 1-epimerase: lin2619.
  beta-D-Glucose <=> beta-D-Glucose 6-phosphate. ATP + beta-D-Glucose <=> ADP + beta-D-Glucose 6-phosphate (R01600, EC 2.7.1.2). Catalysed by glucokinase: lin1376.
  alpha-D-Glucose <=> Dextrin. Dextrin + H2O <=> D-Glucose + Dextrin (R01791, EC 3.2.1.10). Catalysed by oligo-1,6-glucosidase: lin0223.
  alpha-D-Glucose 6-phosphate <=> alpha-D-Glucose. Protein N(pi)-phospho-L-histidine + D-Glucose <=> Protein histidine + alpha-D-Glucose 6-phosphate (R02738, EC 2.7.1.199). Catalysed by sugar PTS system EIIA component: lin1016.
  CMP <=> Cytidine. CMP + H2O <=> Cytidine + Orthophosphate (R00511, EC 3.1.3.5). Catalysed by 5'-nucleotidase: lin0177.
  Cytidine <=> Uridine. Cytidine + H2O <=> Uridine + Ammonia (R01878, EC 3.5.4.5). Catalysed by cytidine deaminase: lin1500.
  Uracil <=> Pseudouridine 5'-phosphate. Uracil + D-Ribose 5-phosphate <=> Pseudouridine 5'-phosphate + H2O (R01055, EC 4.2.1.70). Catalysed by pseudouridylate synthase: lin2434.
  Cytidine <=> Cytosine. Cytidine + Orthophosphate <=> Cytosine + alpha-D-Ribose 1-phosphate (R02296, EC 2.4.2.2). Catalysed by pyrimidine-nucleoside phosphorylase: pdp.
  CMP <=> Cytidine. ATP + Cytidine <=> ADP + CMP (R00513, EC 2.7.1.48). Catalysed by uridine kinase: udk.
  CMP <=> Cytidine. UTP + Cytidine <=> UDP + CMP (R00516). Catalysed by uridine kinase: udk.
  CMP <=> Cytidine. GTP + Cytidine <=> GDP + CMP (R00517, EC 2.7.1.48). Catalysed by uridine kinase: udk.
  CMP <=> Cytidine. dATP + Cytidine <=> dADP + CMP (R01548). Catalysed by uridine kinase: udk.
  CMP <=> Cytidine. dGTP + Cytidine <=> dGDP + CMP (R02091). Catalysed by uridine kinase: udk.
  CMP <=> Cytidine. dCTP + Cytidine <=> dCDP + CMP (R02371). Catalysed by uridine kinase: udk.
  CMP <=> Cytidine. dUTP + Cytidine <=> dUDP + CMP (R02372). Catalysed by uridine kinase: udk.
  CDP <=> CMP. ATP + CMP <=> ADP + CDP (R00512, EC 2.7.4.25). Catalysed by CMP/dCMP kinase: cmk.
  dUDP <=> dUMP. ATP + dUMP <=> ADP + dUDP (R02098, EC 2.7.4.9). Catalysed by dTMP kinase: lin2841.
  dUMP <=> dCMP. dCMP + H2O <=> dUMP + Ammonia (R01663, EC 3.5.4.12). Catalysed by dCMP deaminase: comEB.
  dUTP <=> UTP. UTP + Formate <=> dUTP + CO2 + H2O (R11635, EC 1.1.98.6). Catalysed by ribonucleoside-triphosphate reductase (formate): lin0305.
  CTP <=> dCTP. CTP + Formate <=> dCTP + CO2 + H2O (R11636, EC 1.1.98.6). Catalysed by ribonucleoside-triphosphate reductase (formate): lin0305.
  D-Lysine <=> 6-Amino-2-oxohexanoate. D-Lysine + 2-Oxo acid <=> 6-Amino-2-oxohexanoate + D-Amino acid (R02851, EC 2.6.1.21). Catalysed by D-alanine transaminase: daaA.
  L-Serine <=> Dehydroalanine. L-Serine <=> Dehydroalanine + H2O (R00590, EC 4.3.1.17). Catalysed by L-serine dehydratase: lin1926, lin1927.
  L-Serine <=> 5,10-Methylenetetrahydromethanopterin. L-Serine + 5,6,7,8-Tetrahydromethanopterin <=> 5,10-Methylenetetrahydromethanopterin + Glycine + H2O (R09099, EC 2.1.2.1). Catalysed by glycine hydroxymethyltransferase: glyA.
  Chitin <=> N-Acetyl-D-glucosamine. Chitin + H2O <=> N-Acetyl-D-glucosamine + Chitin (R01206, EC 3.2.1.14). Catalysed by chitinase: lin0153, lin1996.
  Chitin <=> Chitobiose. Chitin + H2O <=> Chitobiose + Chitin (R02334, EC 3.2.1.14). Catalysed by chitinase: lin0153, lin1996.
  Uroporphyrinogen I <=> Coproporphyrinogen I. Uroporphyrinogen I <=> Coproporphyrinogen I + 4 CO2 (R04972, EC 4.1.1.37). Catalysed by uroporphyrinogen decarboxylase: hemE.
  Heme <=> Heme O. Heme + H2O + trans,trans-Farnesyl diphosphate <=> Heme O + Diphosphate (R07411, EC 2.5.1.141). Catalysed by heme o synthase: ctaB.
  Heme O <=> Heme A. Heme O + H2O + 2 Acceptor <=> Heme A + 2 Reduced acceptor (R07412, EC 1.17.99.9). Catalysed by heme a synthase: ctaA.
  Hydroxyproline <=> L-1-Pyrroline-3-hydroxy-5-carboxylate. Hydroxyproline + NAD+ <=> L-1-Pyrroline-3-hydroxy-5-carboxylate + NADH + H+ (R03291, EC 1.5.1.2). Catalysed by pyrroline-5-carboxylate reductase: lin0414, lin1424.
  Hydroxyproline <=> L-1-Pyrroline-3-hydroxy-5-carboxylate. Hydroxyproline + NADP+ <=> L-1-Pyrroline-3-hydroxy-5-carboxylate + NADPH + H+ (R03293, EC 1.5.1.2). Catalysed by pyrroline-5-carboxylate reductase: lin0414, lin1424.
  alpha-D-Ribose 1-phosphate <=> D-Ribose 5-phosphate (R01057, EC 5.4.2.2, 5.4.2.7). Catalysed by phosphoglucomutase: lin2618; phosphopentomutase: drm.
  UMP <=> Uridine. UMP + H2O <=> Uridine + Orthophosphate (R00963, EC 3.1.3.5). Catalysed by 5'-nucleotidase: lin0177.
  UMP <=> Uracil. UMP + Diphosphate <=> Uracil + 5-Phospho-alpha-D-ribose 1-diphosphate (R00966, EC 2.4.2.9). Catalysed by uracil phosphoribosyltransferase: upp; pyrimidine operon attenuation protein / uracil phosphoribosyltransferase: pyrR.
  UMP <=> Uridine. UTP + Uridine <=> UDP + UMP (R00967). Catalysed by uridine kinase: udk.
  UMP <=> Uridine. GTP + Uridine <=> GDP + UMP (R00968, EC 2.7.1.48). Catalysed by uridine kinase: udk.
  UMP <=> Uridine. ITP + Uridine <=> IDP + UMP (R00970). Catalysed by uridine kinase: udk.
  UMP <=> Uridine. dGTP + Uridine <=> dGDP + UMP (R01880). Catalysed by uridine kinase: udk.
  UMP <=> Uridine. dTTP + Uridine <=> dTDP + UMP (R02097). Catalysed by uridine kinase: udk.
  UMP <=> Uridine. dCTP + Uridine <=> dCDP + UMP (R02327). Catalysed by uridine kinase: udk.
  UMP <=> Uridine. dUTP + Uridine <=> dUDP + UMP (R02332). Catalysed by uridine kinase: udk.
  Thiamin diphosphate <=> Thiamin monophosphate. Thiamin diphosphate + H2O <=> Thiamin monophosphate + Orthophosphate (R00615, EC 3.6.1.-). Catalysed by ribosome biogenesis GTPase / thiamine phosphate phosphatase: lin1369, lin1933.
  Thiamin diphosphate <=> Thiamin triphosphate. Thiamin diphosphate + ADP <=> Thiamin triphosphate + AMP (R11319, EC 2.7.4.3). Catalysed by adenylate kinase: adk.
  Inositol 1-phosphate <=> myo-Inositol. Inositol 1-phosphate + H2O <=> myo-Inositol + Orthophosphate (R01185, EC 3.1.3.25). Catalysed by myo-inositol-1(or 4)-monophosphatase: lin1054.
  3D-3,5/4-Trihydroxycyclohexane-1,2-dione <=> 5-Deoxy-D-glucuronate. 3D-3,5/4-Trihydroxycyclohexane-1,2-dione + H2O <=> 5-Deoxy-D-glucuronate (R08603, EC 3.7.1.22). Catalysed by 3D-(3,5/4)-trihydroxycyclohexane-1,2-dione acylhydrolase (decyclizing): lin0404.
  5-Deoxy-D-glucuronate <=> 2-Deoxy-5-keto-D-gluconic acid (R08503, EC 5.3.1.30). Catalysed by 5-deoxy-glucuronate isomerase: lin0402.
  Links Menaquinol and Menaquinone. 2 Menaquinol + Oxygen + n H+ <=> 2 Menaquinone + 2 H2O + n H+ (R09492, EC 7.1.1.5). Catalysed by cytochrome aa3-600 menaquinol oxidase subunit II: qoxA; cytochrome aa3-600 menaquinol oxidase subunit I: qoxB; cytochrome aa3-600 menaquinol oxidase subunit III: qoxC; cytochrome aa3-600 menaquinol oxidase subunit IV: qoxD.
  Menaquinone <=> Menaquinol. Menaquinone + H+ + NADH <=> Menaquinol + NAD+ (R02964, EC 1.6.5.2). Catalysed by NAD(P)H dehydrogenase (quinone): lin1903; NAD(P)H dehydrogenase (quinone): lin0459.
  2-Polyprenyl-6-methoxy-1,4-benzoquinone <=> 2-Polyprenyl-3-methyl-6-methoxy-1,4-benzoquinone. 2-Polyprenyl-6-methoxy-1,4-benzoquinone + S-Adenosyl-L-methionine <=> 2-Polyprenyl-3-methyl-6-methoxy-1,4-benzoquinone + S-Adenosyl-L-homocysteine (R08774). Catalysed by demethylmenaquinone methyltransferase / 2-methoxy-6-polyprenyl-1,4-benzoquinol methylase: menH.
  Links Ubiquinol and Ubiquinone. 2 Ubiquinol + Oxygen + 4 H+ <=> 2 Ubiquinone + 2 H2O + 4 H+ (R11325, EC 7.1.1.7). Catalysed by cytochrome bd ubiquinol oxidase subunit I: cydA; cytochrome bd ubiquinol oxidase subunit II: cydB.
  meso-2,6-Diaminoheptanedioate <=> UDP-N-acetylmuramoyl-L-alanyl-gamma-D-glutamyl-meso-2,6-diaminopimelate. ATP + UDP-N-acetylmuramoyl-L-alanyl-D-glutamate + meso-2,6-Diaminoheptanedioate <=> ADP + Orthophosphate + UDP-N-acetylmuramoyl-L-alanyl-gamma-D-glutamyl-meso-2,6-diaminopimelate (R02788, EC 6.3.2.13). Catalysed by UDP-N-acetylmuramoyl-L-alanyl-D-glutamate--2,6-diaminopimelate ligase: murE.
  UDP-N-acetylmuramoyl-L-alanyl-gamma-D-glutamyl-meso-2,6-diaminopimelate <=> UDP-N-acetylmuramoyl-L-alanyl-D-glutamyl-6-carboxy-L-lysyl-D-alanyl-D-alanine. ATP + UDP-N-acetylmuramoyl-L-alanyl-gamma-D-glutamyl-meso-2,6-diaminopimelate + D-Alanyl-D-alanine <=> ADP + Orthophosphate + UDP-N-acetylmuramoyl-L-alanyl-D-glutamyl-6-carboxy-L-lysyl-D-alanyl-D-alanine (R04617, EC 6.3.2.10). Catalysed by UDP-N-acetylmuramoyl-tripeptide--D-alanyl-D-alanine ligase: murF.
  UDP-N-acetylmuramoyl-L-alanyl-D-glutamyl-6-carboxy-L-lysyl-D-alanyl-D-alanine <=> Undecaprenyl-diphospho-N-acetylmuramoyl-L-alanyl-D-glutamyl-meso-2,6-diaminopimeloyl-D-alanyl-D-alanine. UDP-N-acetylmuramoyl-L-alanyl-D-glutamyl-6-carboxy-L-lysyl-D-alanyl-D-alanine + di-trans,poly-cis-Undecaprenyl phosphate <=> UMP + Undecaprenyl-diphospho-N-acetylmuramoyl-L-alanyl-D-glutamyl-meso-2,6-diaminopimeloyl-D-alanyl-D-alanine (R05630, EC 2.7.8.13). Catalysed by phospho-N-acetylmuramoyl-pentapeptide-transferase: mraY.
  Undecaprenyl-diphospho-N-acetylmuramoyl-L-alanyl-D-glutamyl-meso-2,6-diaminopimeloyl-D-alanyl-D-alanine <=> Undecaprenyl-diphospho-N-acetylmuramoyl-(N-acetylglucosamine)-L-alanyl-D-glutamyl-meso-2,6-diaminopimeloyl-D-alanyl-D-alanine. Undecaprenyl-diphospho-N-acetylmuramoyl-L-alanyl-D-glutamyl-meso-2,6-diaminopimeloyl-D-alanyl-D-alanine + UDP-N-acetyl-alpha-D-glucosamine <=> Undecaprenyl-diphospho-N-acetylmuramoyl-(N-acetylglucosamine)-L-alanyl-D-glutamyl-meso-2,6-diaminopimeloyl-D-alanyl-D-alanine + UDP (R05032, EC 2.4.1.227). Catalysed by UDP-N-acetylglucosamine--N-acetylmuramyl-(pentapeptide) pyrophosphoryl-undecaprenol N-acetylglucosamine transferase: murG.
  Sucrose <=> D-Glucose + D-Fructose. Sucrose + H2O <=> D-Fructose + D-Glucose (R00801, EC 3.2.1.10, 3.2.1.20). Catalysed by oligo-1,6-glucosidase: lin0223; alpha-glucosidase: lin0222.
  alpha,alpha'-Trehalose 6-phosphate <=> D-Glucose. H2O + alpha,alpha'-Trehalose 6-phosphate <=> D-Glucose + D-Glucose 6-phosphate (R00837, EC 3.2.1.122, 3.2.1.93). Catalysed by trehalose-6-phosphate hydrolase: lin0855, lin1222; maltose-6'-phosphate glucosidase: lin2454.
  Cellobiose <=> D-Glucose. Cellobiose + H2O <=> 2 D-Glucose (R00306, EC 3.2.1.21). Catalysed by beta-glucosidase: lin1840; beta-glucosidase: lin0391.
  Cellodextrin <=> Cellobiose. Cellodextrin + (n-2) H2O <=> (n-2) D-Glucose + Cellobiose (R02887, EC 3.2.1.21). Catalysed by beta-glucosidase: lin1840; beta-glucosidase: lin0391.
  beta-D-Glucoside <=> D-Glucose. beta-D-Glucoside + H2O <=> D-Glucose + ROH (R03527, EC 3.2.1.21). Catalysed by beta-glucosidase: lin1840; beta-glucosidase: lin0391.
  L-Xylulose <=> L-Xylulose 1-phosphate. ATP + L-Xylulose <=> ADP + L-Xylulose 1-phosphate (R01902, EC 2.7.1.5). Catalysed by rhamnulokinase: lin2981.
  L-Xylulose 1-phosphate <=> Glycolaldehyde. L-Xylulose 1-phosphate <=> Glycerone phosphate + Glycolaldehyde (R01785, EC 4.1.2.19). Catalysed by rhamnulose-1-phosphate aldolase: lin2979.
  O-Succinyl-L-homoserine <=> 2-Oxobutanoate. O-Succinyl-L-homoserine + H2O <=> 2-Oxobutanoate + Succinate + Ammonia (R00999, EC 2.5.1.48). Catalysed by cystathionine gamma-synthase: lin1788.
  O-Succinyl-L-homoserine <=> L-Homocysteine. O-Succinyl-L-homoserine + Hydrogen sulfide <=> L-Homocysteine + Succinate (R01288, EC 2.5.1.48). Catalysed by cystathionine gamma-synthase: lin1788.
  (Indol-3-yl)acetamide <=> Indole-3-acetate. (Indol-3-yl)acetamide + H2O <=> Indole-3-acetate + Ammonia (R03096, EC 3.5.1.4). Catalysed by amidase: lin0842, lin2752.
  3-Hydroxyanthranilate <=> Cinnavalininate. 2 3-Hydroxyanthranilate + 4 Oxygen <=> Cinnavalininate + 2 Superoxide + 2 Hydrogen peroxide + 2 H+ (R02670, EC 1.11.1.6). Catalysed by catalase: kat.
  Nicotinate D-ribonucleotide <=> Nicotinate. Nicotinate D-ribonucleotide + Diphosphate + ADP + Orthophosphate <=> Nicotinate + 5-Phospho-alpha-D-ribose 1-diphosphate + ATP + H2O + H+ (R01724, EC 6.3.4.21). Catalysed by nicotinate phosphoribosyltransferase: lin1077.
  Nicotinate <=> Nicotinamide. Nicotinamide + H2O <=> Nicotinate + Ammonia (R01268, EC 3.5.1.19). Catalysed by nicotinamidase/pyrazinamidase: lin2716.
  Nicotinate D-ribonucleotide <=> Nicotinate D-ribonucleoside. Nicotinate D-ribonucleotide + H2O <=> Nicotinate D-ribonucleoside + Orthophosphate (R03346, EC 3.1.3.5). Catalysed by 5'-nucleotidase: lin0177.
  Nicotinate D-ribonucleoside <=> Nicotinate. Nicotinate D-ribonucleoside + Orthophosphate <=> Nicotinate + alpha-D-Ribose 1-phosphate + H+ (R02295, EC 2.4.2.1). Catalysed by purine-nucleoside phosphorylase: pnp; purine-nucleoside phosphorylase: deoD.
  NAD+ <=> NADP+. ATP + NAD+ <=> ADP + NADP+ (R00104, EC 2.7.1.23). Catalysed by NAD+ kinase: lin0967, lin1628.
  NAD+ <=> Nicotinamide. NAD+ + Histone N6-acetyl-L-lysine + H2O <=> Nicotinamide + Histone-L-lysine + O-Acetyl-ADP-ribose + H+ (R10633, EC 2.3.1.286). Catalysed by NAD-dependent protein deacetylase/lipoamidase: lin2882.
  NAD+ <=> Nicotinamide. NAD+ + Protein N6-acetyl-L-lysine + H2O <=> Nicotinamide + Protein lysine + O-Acetyl-ADP-ribose + H+ (R10634, EC 2.3.1.286). Catalysed by NAD-dependent protein deacetylase/lipoamidase: lin2882.
  dGDP <=> dGTP. dGTP + Pyruvate <=> dGDP + Phosphoenolpyruvate (R01858, EC 2.7.1.40). Catalysed by pyruvate kinase: pykA.
  dGDP <=> dGMP. ATP + dGMP <=> ADP + dGDP (R02090, EC 2.7.4.8). Catalysed by guanylate kinase: lin1941.
  dCDP <=> dCMP. ATP + dCMP <=> ADP + dCDP (R01665, EC 2.7.4.25). Catalysed by CMP/dCMP kinase: cmk.
  Links Enzyme N6-(lipoyl)lysine + 4-Methyl-2-oxopentanoate and [Dihydrolipoyllysine-residue (2-methylpropanoyl)transferase] S-(3-methylbutanoyl)dihydrolipoyllysine. 4-Methyl-2-oxopentanoate + Enzyme N6-(lipoyl)lysine <=> [Dihydrolipoyllysine-residue (2-methylpropanoyl)transferase] S-(3-methylbutanoyl)dihydrolipoyllysine + CO2 (R01702, EC 1.2.4.4). Catalysed by 2-oxoisovalerate dehydrogenase E1 component subunit alpha: lin1409; 2-oxoisovalerate dehydrogenase E1 component subunit beta: BfmBAB.
  L-Alanine <=> Pyruvate. L-Alanine + NAD+ + H2O <=> Pyruvate + Ammonia + NADH + H+ (R00396, EC 1.4.1.1). Catalysed by alanine dehydrogenase: lin1614.
  L-Alanine <=> D-Alanine (R00401, EC 5.1.1.1). Catalysed by alanine racemase: lin0885.
  2,3-Dihydroxytoluene <=> 2-Hydroxy-6-keto-2,4-heptadienoate. 2,3-Dihydroxytoluene + Oxygen <=> 2-Hydroxy-6-keto-2,4-heptadienoate (R04089, EC 1.13.11.2). Catalysed by catechol 2,3-dioxygenase: lin0649.
  Formate <=> CO2. Formate + NAD+ <=> H+ + CO2 + NADH (R00519, EC 1.17.1.9). Catalysed by formate dehydrogenase major subunit: lin2731.
  L-Citrulline <=> L-Arginine. L-Arginine + H2O <=> L-Citrulline + Ammonia (R00552, EC 3.5.3.6). Catalysed by arginine deiminase: lin0036.
  4-Guanidinobutanamide <=> 4-Guanidinobutanoate. 4-Guanidinobutanamide + H2O <=> 4-Guanidinobutanoate + Ammonia (R03180, EC 3.5.1.4). Catalysed by amidase: lin0842, lin2752.
  D-Arginine <=> 5-Guanidino-2-oxopentanoate. D-Arginine + 2-Oxo acid <=> 5-Guanidino-2-oxopentanoate + D-Amino acid (R02924, EC 2.6.1.21). Catalysed by D-alanine transaminase: daaA.
  Indole <=> L-Tryptophan. L-Serine + Indole <=> L-Tryptophan + H2O (R00674, EC 4.2.1.20). Catalysed by tryptophan synthase alpha chain: trpA; tryptophan synthase beta chain: trpB.
  Pyridoxamine phosphate <=> Pyridoxamine. ATP + Pyridoxamine <=> ADP + Pyridoxamine phosphate (R02493, EC 2.7.1.35). Catalysed by pyridoxine kinase: thiD.
  D-Gluconic acid <=> 6-Phospho-D-gluconate. ATP + D-Gluconic acid <=> ADP + 6-Phospho-D-gluconate (R01737, EC 2.7.1.12). Catalysed by gluconokinase: lin2860.
  O-Phospho-L-serine <=> L-Cysteine. O-Phospho-L-serine + Hydrogen sulfide <=> L-Cysteine + Orthophosphate (R07274, EC 2.5.1.47). Catalysed by cysteine synthase: cysK.
  Thiamine <=> 5-(2-Hydroxyethyl)-4-methylthiazole + 4-Amino-5-hydroxymethyl-2-methylpyrimidine. Thiamine + H2O <=> 4-Amino-5-hydroxymethyl-2-methylpyrimidine + 5-(2-Hydroxyethyl)-4-methylthiazole + H+ (R02133, EC 3.5.99.2). Catalysed by thiaminase (transcriptional activator TenA): lin0340.
  4-Amino-5-aminomethyl-2-methylpyrimidine <=> 4-Amino-5-hydroxymethyl-2-methylpyrimidine. 4-Amino-5-aminomethyl-2-methylpyrimidine + H2O <=> 4-Amino-5-hydroxymethyl-2-methylpyrimidine + Ammonia (R09993, EC 3.5.99.2). Catalysed by thiaminase (transcriptional activator TenA): lin0340.
  Thymine <=> Thymidine. Thymidine + Orthophosphate <=> Thymine + 2-Deoxy-D-ribose 1-phosphate (R01570, EC 2.4.2.2). Catalysed by pyrimidine-nucleoside phosphorylase: pdp.
  Thymidine <=> dTMP. ATP + Thymidine <=> ADP + dTMP (R01567, EC 2.7.1.21). Catalysed by thymidine kinase: lin2688.
  Thymidine <=> dTMP. dTMP + H2O <=> Thymidine + Orthophosphate (R01569, EC 3.1.3.5). Catalysed by 5'-nucleotidase: lin0177.
  Biotin <=> Biotinyl-5'-AMP. ATP + Biotin <=> Diphosphate + Biotinyl-5'-AMP (R01074, EC 6.3.4.15). Catalysed by BirA family transcriptional regulator, biotin operon repressor / biotin---[acetyl-CoA-carboxylase] ligase: birA.
  Biotinyl-5'-AMP <=> Holo-[carboxylase]. Biotinyl-5'-AMP + Apo-[carboxylase] <=> AMP + Holo-[carboxylase] (R05145, EC 6.3.4.15). Catalysed by BirA family transcriptional regulator, biotin operon repressor / biotin---[acetyl-CoA-carboxylase] ligase: birA.
  Allantoate <=> (S)-Ureidoglycine. Allantoate + H2O <=> (S)-Ureidoglycine + Ammonia + CO2 (R02423, EC 3.5.3.9). Catalysed by allantoate deiminase: lin0541.
  HCO3- <=> CO2. HCO3- + H+ <=> CO2 + H2O (R10092, EC 4.2.1.1). Catalysed by carbonic anhydrase: lin0807.
  Starch <=> Dextrin. Starch <=> Dextrin + Maltose (R02112, EC 3.2.1.133). Catalysed by cyclomaltodextrinase / maltogenic alpha-amylase / neopullulanase: lin2231.
  Cyclomaltodextrin <=> Maltodextrin. Cyclomaltodextrin + H2O <=> Maltodextrin (R03122, EC 3.2.1.54). Catalysed by cyclomaltodextrinase / maltogenic alpha-amylase / neopullulanase: lin2231.
  Maltodextrin <=> Maltose. Maltodextrin + H2O <=> Maltose (R11262, EC 3.2.1.133). Catalysed by cyclomaltodextrinase / maltogenic alpha-amylase / neopullulanase: lin2231.
  Maltose <=> D-Glucose. Maltose + H2O <=> 2 D-Glucose (R00028, EC 3.2.1.20). Catalysed by alpha-glucosidase: lin0222.
  Maltose <=> D-Glucose. Maltose + Orthophosphate <=> D-Glucose + beta-D-Glucose 1-phosphate (R01555, EC 2.4.1.8). Catalysed by maltose phosphorylase: lin2226.
  Tetrahydrobiopterin <=> 7,8-Dihydrobiopterin. Tetrahydrobiopterin + NADP+ <=> 7,8-Dihydrobiopterin + NADPH + H+ (R11765, EC 1.5.1.3). Catalysed by dihydrofolate reductase: lin1987.
  Naringenin <=> Naringenin 7-O-beta-D-glucoside. Naringenin 7-O-beta-D-glucoside + H2O <=> Naringenin + beta-D-Glucose (R13081, EC 3.2.1.21). Catalysed by beta-glucosidase: lin1840; beta-glucosidase: lin0391.
  (S)-4-Hydroxymandelonitrile <=> Dhurrin. Dhurrin + H2O <=> (S)-4-Hydroxymandelonitrile + beta-D-Glucose (R10035, EC 3.2.1.21). Catalysed by beta-glucosidase: lin1840; beta-glucosidase: lin0391.
  Reduced FMN <=> FMN. Reduced FMN + NADP+ <=> FMN + NADPH + H+ (R05706, EC 1.5.1.38, 1.5.1.39). Catalysed by FMN reductase: lin2445; FMN reductase (NADPH): lin0323, lin0935; FMN reductase [NAD(P)H]: lin2216.
  Molybdoenzyme molybdenum cofactor <=> Guanylyl molybdenum cofactor. Molybdoenzyme molybdenum cofactor + GTP <=> Guanylyl molybdenum cofactor + Diphosphate (R11581, EC 2.7.7.77). Catalysed by molybdenum cofactor guanylyltransferase: lin1030.
  Propanoate <=> Propanoyl-CoA. ATP + Propanoate + CoA <=> AMP + Diphosphate + Propanoyl-CoA (R00925, EC 6.2.1.1). Catalysed by acetyl-CoA synthetase: lin2868.
  Propanoate <=> Propanoyl-CoA. Acetyl-CoA + Propanoate <=> Acetate + Propanoyl-CoA (R00928, EC 2.8.3.1). Catalysed by propionate CoA-transferase: lin2275.
  Propanoate <=> Propanoyl phosphate. ATP + Propanoate <=> ADP + Propanoyl phosphate (R01353, EC 2.7.2.1). Catalysed by acetate kinase: AckA2, ackA.
  D-Tagatose 6-phosphate <=> D-Tagatose 1,6-bisphosphate. D-Tagatose 6-phosphate + ATP <=> D-Tagatose 1,6-bisphosphate + ADP (R03236, EC 2.7.1.11). Catalysed by 6-phosphofructokinase 1: lin1606.
